Heme synthesis in Desulfovibrio sp. 3_1_syn3
Subsystem of AGORA 1.03 Desulfovibrio sp. 3_1_syn3, a genome-scale metabolic model of Desulfovibrio sp. 3_1_syn3. It holds 4 reactions and 4 genes.

1. glutamate-1-semialdehyde aminotransferase, EC 5.4.3.8
   L-Glutamate 1-semialdehyde ⇌ 5-Amino-4-oxopentanoate  (cytosol)
   Genes: 457398.5.peg.1191

2. Porphobilinogen Synthase, EC 4.2.1.24
   2 5-Amino-4-oxopentanoate → 2 Water + proton + Porphobilinogen  (cytosol)
   Genes: 457398.5.peg.970

3. Hydroxymethylbilane Synthase, EC 2.5.1.61, 4.3.1.8
   Water + 4 Porphobilinogen → Hydroxymethylbilane + 4 Ammonium  (cytosol)
   Genes: 457398.5.peg.1882

4. Uroporphyrinogen-Iii Synthase, EC 4.2.1.75
   Hydroxymethylbilane → Water + Uroporphyrinogen III  (cytosol)
   Genes: 457398.5.peg.854

Genes: 457398.5.peg.1191, 457398.5.peg.1882, 457398.5.peg.970, 457398.5.peg.854